One subsystem of Lactobacillus shenzhenensis LY-73 (Tjmoutinho/Lactobacillus), a genome-scale metabolic model of Schleiferilactobacillus shenzhenensis: 4 reactions and 5 genes.
The model file names no subsystems; reactions are grouped by the subsystem or pathway that their identifiers have in BiGG, VMH, KEGG or MetaCyc, so a group may be only a fragment of its pathway.

1. Methylthioadenosine methylthioribohydrolase, EC 3.2.2.16, 3.2.2.9
   H2O + 5-Methylthioadenosine <-> Adenine + 5-Methylthio-D-ribose  (cytosol)
   Genes: 1231336_._3_._peg_._156 and 1231336_._3_._peg_._156

2. S-Adenosyl-L-homocysteine homocysteinylribohydrolase, EC 3.2.2.9
   H2O + S-Adenosyl-homocysteine <-> Adenine + S-Ribosylhomocysteine  (cytosol)
   Genes: 1231336_._3_._peg_._156 and 1231336_._3_._peg_._156

3. ATP:L-methionine S-adenosyltransferase, EC 2.5.1.6
   H2O + ATP + L-Methionine -> Phosphate + PPi + S-Adenosyl-L-methionine + H+  (cytosol)
   Genes: 1231336_._3_._peg_._2459

4. 3-Mercaptolactate:NAD+ oxidoreductase, EC 1.1.1.27
   NAD + 3-Mercaptolactate <-> NADH + H+ + Mercaptopyruvate  (cytosol)
   Genes: 1231336_._3_._peg_._1698 or 1231336_._3_._peg_._2670 or 1231336_._3_._peg_._422

Subsystem: Cysteine and methionine metabolism